A KEGG organism pathway
Organism: Methylobacterium terrae (Prokaryotes > Bacteria > Alphaproteobacteria > Methylobacterium)
Projected from a reference pathway through KEGG orthologs, so not all of it need apply to this organism.

[Reaction sequence 1]
1) D-Fructose 6-phosphate => D-Glucosamine 6-phosphate. L-Glutamine + D-Fructose 6-phosphate <=> L-Glutamate + D-Glucosamine 6-phosphate (R00768, EC 2.6.1.16). Catalysed by glutamine---fructose-6-phosphate transaminase (isomerizing): glmS (DK419_01205), glmS (DK419_23635).
2) D-Glucosamine 6-phosphate => alpha-D-Glucosamine 1-phosphate. alpha-D-Glucosamine 1-phosphate <=> D-Glucosamine 6-phosphate (R02060, EC 5.4.2.10). Catalysed by phosphoglucosamine mutase: DK419_07440.
3) alpha-D-Glucosamine 1-phosphate => N-Acetyl-alpha-D-glucosamine 1-phosphate. Acetyl-CoA + alpha-D-Glucosamine 1-phosphate <=> CoA + N-Acetyl-alpha-D-glucosamine 1-phosphate (R05332, EC 2.3.1.157). Catalysed by bifunctional UDP-N-acetylglucosamine pyrophosphorylase / glucosamine-1-phosphate N-acetyltransferase: glmU (DK419_23610); glucosamine-1-phosphate N-acetyltransferase: DK419_09850.
4) N-Acetyl-alpha-D-glucosamine 1-phosphate => UDP-N-acetyl-alpha-D-glucosamine. UTP + N-Acetyl-alpha-D-glucosamine 1-phosphate <=> Diphosphate + UDP-N-acetyl-alpha-D-glucosamine (R00416, EC 2.7.7.23). Catalysed by bifunctional UDP-N-acetylglucosamine pyrophosphorylase / glucosamine-1-phosphate N-acetyltransferase: glmU.
5) UDP-N-acetyl-alpha-D-glucosamine => UDP-N-acetyl-3-(1-carboxyvinyl)-D-glucosamine. Phosphoenolpyruvate + UDP-N-acetyl-alpha-D-glucosamine <=> UDP-N-acetyl-3-(1-carboxyvinyl)-D-glucosamine + Orthophosphate (R00660, EC 2.5.1.7). Catalysed by UDP-N-acetylglucosamine 1-carboxyvinyltransferase: murA (DK419_20690).
6) UDP-N-acetyl-3-(1-carboxyvinyl)-D-glucosamine => UDP-N-acetylmuramate. UDP-N-acetylmuramate + NAD+ <=> UDP-N-acetyl-3-(1-carboxyvinyl)-D-glucosamine + NADH + H+ (R03191, EC 1.3.1.98). Catalysed by UDP-N-acetylmuramate dehydrogenase: DK419_03575. Alternatively: UDP-N-acetylmuramate + NADP+ <=> UDP-N-acetyl-3-(1-carboxyvinyl)-D-glucosamine + NADPH + H+ (R03192, EC 1.3.1.98). Catalysed by UDP-N-acetylmuramate dehydrogenase: DK419_03575.

[Reaction sequence 2]
1) D-Glucose 1-phosphate => dTDP-glucose. dTTP + D-Glucose 1-phosphate <=> Diphosphate + dTDP-glucose (R02328, EC 2.7.7.24). Catalysed by glucose-1-phosphate thymidylyltransferase: rfbA (DK419_04160), DK419_19755.
2) dTDP-glucose => dTDP-4-oxo-6-deoxy-D-glucose. dTDP-glucose <=> dTDP-4-oxo-6-deoxy-D-glucose + H2O (R06513, EC 4.2.1.46). Catalysed by dTDP-glucose 4,6-dehydratase: rfbB (DK419_04150).
3) dTDP-4-oxo-6-deoxy-D-glucose <=> dTDP-4-dehydro-beta-L-rhamnose (R06514, EC 5.1.3.13). Catalysed by dTDP-4-dehydrorhamnose 3,5-epimerase: rfbC (DK419_04145).
4) dTDP-4-dehydro-beta-L-rhamnose => dTDP-L-rhamnose. dTDP-L-rhamnose + NADP+ <=> dTDP-4-dehydro-beta-L-rhamnose + NADPH + H+ (R02777, EC 1.1.1.133). Catalysed by dTDP-4-dehydrorhamnose reductase: rfbD (DK419_04155).

[Reaction sequence 3]
1) alpha-D-Glucose => alpha-D-Glucose 6-phosphate. ATP + alpha-D-Glucose <=> ADP + alpha-D-Glucose 6-phosphate (R01786, EC 2.7.1.2). Catalysed by glucokinase: DK419_16905.
2) alpha-D-Glucose 6-phosphate => D-Glucose 1-phosphate. D-Glucose 1-phosphate <=> alpha-D-Glucose 6-phosphate (R00959, EC 5.4.2.2). Catalysed by phosphoglucomutase: DK419_00735.
3) D-Glucose 1-phosphate => UDP-glucose. UTP + D-Glucose 1-phosphate <=> Diphosphate + UDP-glucose (R00289, EC 2.7.7.9). Catalysed by UTP--glucose-1-phosphate uridylyltransferase: galU (DK419_21420).

[Reaction sequence 4]
1) D-Fructose 6-phosphate <=> D-Mannose 6-phosphate. D-Mannose 6-phosphate <=> D-Fructose 6-phosphate (R00772, EC 5.3.1.8). Catalysed by mannose-1-phosphate guanylyltransferase / mannose-6-phosphate isomerase: DK419_20855.
2) D-Mannose 6-phosphate <=> D-Mannose 1-phosphate (R01818, EC 5.4.2.8). Catalysed by phosphomannomutase: DK419_09420.
3) D-Mannose 1-phosphate => GDP-mannose. GTP + D-Mannose 1-phosphate <=> Diphosphate + GDP-mannose (R00885, EC 2.7.7.13). Catalysed by mannose-1-phosphate guanylyltransferase / mannose-6-phosphate isomerase: DK419_20855.

[Reaction sequence 5]
1) UDP-glucose => UDP-glucuronate. UDP-glucose + H2O + 2 NAD+ <=> UDP-glucuronate + 2 NADH + 2 H+ (R00286, EC 1.1.1.22). Catalysed by UDPglucose 6-dehydrogenase: DK419_25070.
2) UDP-glucuronate <=> UDP-D-galacturonate (R01385, EC 5.1.3.6). Catalysed by UDP-glucuronate 4-epimerase: DK419_08550.

[Reaction sequence 6 (genes listed for only part of it)]
1) D-Ribulose 5-phosphate => D-Arabinose 5-phosphate. D-Arabinose 5-phosphate <=> D-Ribulose 5-phosphate (R01530, EC 5.3.1.13). Catalysed by arabinose-5-phosphate isomerase: DK419_13920.
2) D-Arabinose 5-phosphate => 3-Deoxy-D-manno-octulosonate 8-phosphate. 3-Deoxy-D-manno-octulosonate 8-phosphate + Orthophosphate <=> Phosphoenolpyruvate + D-Arabinose 5-phosphate + H2O (R03254, EC 2.5.1.55). Catalysed by 2-dehydro-3-deoxyphosphooctonate aldolase (KDO 8-P synthase): DK419_25460.
3) 3-Deoxy-D-manno-octulosonate 8-phosphate => 3-Deoxy-D-manno-octulosonate. Reaction R03350. No gene is listed for this step.
4) 3-Deoxy-D-manno-octulosonate => CMP-3-deoxy-D-manno-octulosonate. CTP + 3-Deoxy-D-manno-octulosonate <=> Diphosphate + CMP-3-deoxy-D-manno-octulosonate (R03351, EC 2.7.7.38). Catalysed by 3-deoxy-manno-octulosonate cytidylyltransferase (CMP-KDO synthetase): DK419_12505.

[Reaction sequence 7 (genes listed for only part of it)]
1) 1,6-Anhydro-N-acetyl-beta-muramate => N-Acetylmuramic acid 6-phosphate. ATP + 1,6-Anhydro-N-acetyl-beta-muramate + H2O <=> ADP + N-Acetylmuramic acid 6-phosphate (R12755, EC 2.7.1.170). Catalysed by anhydro-N-acetylmuramic acid kinase: DK419_12110.
2) N-Acetylmuramic acid 6-phosphate => N-Acetylmuramate. Reaction R11785. No gene is listed for this step.
3) N-Acetylmuramate => N-Acetylmuramic acid alpha-1-phosphate. N-Acetylmuramate + ATP <=> N-Acetylmuramic acid alpha-1-phosphate + ADP (R11024, EC 2.7.1.221). Catalysed by N-acetylmuramate 1-kinase: DK419_11130.
4) N-Acetylmuramic acid alpha-1-phosphate => UDP-N-acetylmuramate. N-Acetylmuramic acid alpha-1-phosphate + UTP <=> UDP-N-acetylmuramate + Diphosphate (R11025, EC 2.7.7.99). Catalysed by N-acetyl-alpha-D-muramate 1-phosphate uridylyltransferase: DK419_11135.

[Further reactions]
  CDP-3,6-dideoxy-D-glucose <=> CDP-3,6-dideoxy-D-mannose (R04266, EC 5.1.3.10). Catalysed by CDP-paratose 2-epimerase: DK419_19920.
  UDP-N-acetyl-alpha-D-glucosamine => UDP-N-acetyl-2-amino-2-deoxy-D-glucuronate. UDP-N-acetyl-alpha-D-glucosamine + 2 NAD+ + H2O <=> UDP-N-acetyl-2-amino-2-deoxy-D-glucuronate + 2 NADH + 2 H+ (R00421, EC 1.1.1.136). Catalysed by UDP-N-acetyl-D-glucosamine dehydrogenase: DK419_27095.
  UDP-glucuronate => UDP-D-xylose. UDP-glucuronate <=> UDP-D-xylose + CO2 (R01384, EC 4.1.1.35). Catalysed by UDP-glucuronate decarboxylase: DK419_09275.
  UDP-glucose <=> UDP-alpha-D-galactose (R00291, EC 5.1.3.2). Catalysed by UDP-glucose 4-epimerase: galE (DK419_01210), DK419_15065, galE (DK419_21415).
  dTDP-6-deoxy-beta-L-talose <=> dTDP-L-rhamnose (R10279, EC 5.1.3.25). Catalysed by dTDP-L-rhamnose 4-epimerase: DK419_19915.
  alpha-D-Glucose 6-phosphate <=> D-Fructose 6-phosphate (R13199, EC 5.3.1.9). Catalysed by transaldolase / glucose-6-phosphate isomerase: tal (DK419_05665).
  N-Acetyl-D-glucosamine => N-Acetyl-alpha-D-glucosamine 1-phosphate. N-Acetyl-D-glucosamine + ATP <=> N-Acetyl-alpha-D-glucosamine 1-phosphate + ADP (R08968, EC 2.7.1.162, 2.7.1.-). Catalysed by N-acetylmuramate 1-kinase: DK419_11130.
  D-Fructose => D-Fructose 6-phosphate. ATP + D-Fructose <=> ADP + D-Fructose 6-phosphate (R00760, EC 2.7.1.4). Catalysed by fructokinase: DK419_02515, DK419_05490.

The pathway described above: Biosynthesis of nucleotide sugars - Methylobacterium terrae
KEGG pathway mtea01250
Class: Pathway map

[Modules complete in this genome]
  UDP-Glc biosynthesis, Glc => UDP-Glc (M00549)
  dTDP-L-Rha biosynthesis, Glc-1P => dTDP-L-Rha (M00793)
  UDP-GlcNAc biosynthesis, prokaryotes, Fru-6P => UDP-GlcNAc (M00909)
  UDP-MurNAc biosynthesis, Fru-6P => UDP-MurNAc (M00995)
  UDP-GlcA/GalA biosynthesis, UDP-Glc => UDP-GlcA => UDP-GalA (M00999)
  GDP-Man biosynthesis, Fru-6P => GDP-Man (M01000)
